BO (cumbof/muODE): ammonia assimilation cycle III
Organism: an organism or community that the file does not name
8 reactions and 9 genes.

1. L-Asparagine amidohydrolase (rxn00342_c0), EC 3.5.1.38, 3.5.1.1
   H2O + L-Asparagine => NH3 + L-Aspartate  (cytosol)
   Genes: CP012938_1_1389

2. L-Aspartate ammonia-lyase (rxn00347_c0), EC 4.3.1.1
   L-Aspartate => NH3 + Fumarate  (cytosol)
   Genes: CP012938_1_1389 or CP012938_1_2768

3. D-Glutamine amidohydrolase (rxn01153_c0), EC 3.5.1.38, 3.5.1.1
   H2O + D-Glutamine => NH3 + D-Glutamate  (cytosol)
   Genes: CP012938_1_1389

4. glutamine synthetase, putative (rxn31278_c0), EC 6.3.1.2
   ATP + NH3 + Undecaprenyl-diphospho-N-acetylmuramoyl-(N-acetylglucosamine)-L-alanyl-D-glutamyl-L-lysyl-D-alanyl-D-alanine => H+ + ADP + Phosphate + Undecaprenyl-diphospho-N-acetylmuramoyl-(N-acetylglucosamine)-L-alanyl-D-glutaminyl-L-lysyl-D-alanyl-D-alanine  (cytosol)
   Genes: CP012938_1_1185 or CP012938_1_4505

5. glutamine synthetase, putative (rxn31279_c0), EC 6.3.1.2
   ATP + NH3 + Undecaprenyl-diphospho-N-acetylmuramoyl--N-acetylglucosamine-L-ala-D-glu-meso-2-6-diaminopimeloyl-D-ala-D-ala => H+ + ADP + Phosphate + Undecaprenyl-diphospho-N-acetylmuramoyl-(N-acetylglucosamine)-L-alanyl-D-glutaminyl-meso-2,6-diaminopimeloyl-D-alanyl-D-alanine  (cytosol)
   Genes: CP012938_1_1185 or CP012938_1_4505

6. L-Glutamate:NADP+ oxidoreductase (deaminating) (rxn00184_c0), EC 1.4.1.3, 1.4.1.4
   H2O + NADP + L-Glutamate <=> H+ + NADPH + 2-Oxoglutarate + NH3  (cytosol)
   Genes: (CP012938_1_1175 and (CP012938_1_1176 or CP012938_1_4466)) or CP012938_1_1989 or CP012938_1_2010

7. L-Glutamate:ammonia ligase (ADP-forming) (rxn00187_c0), EC 6.3.1.2
   ATP + L-Glutamate + NH3 => H+ + ADP + Phosphate + L-Glutamine  (cytosol)
   Genes: CP012938_1_1185 or CP012938_1_4505

8. L-Glutamine amidohydrolase (rxn00189_c0), EC 3.5.1.38, 3.5.1.1
   H2O + L-Glutamine => L-Glutamate + NH3  (cytosol)
   Genes: CP012938_1_1389